Pathway: Nitrogen cycle - Heterobasidion irregulare
KEGG pathway hir01310
Organism: Heterobasidion irregulare (Eukaryotes > Fungi > Basidiomycetes > Agaricomycetes)
Genes are placed on KEGG's reference pathway by orthology. The organism may not use every step.
Only part of this genome's gene assignments is listed here.
Class: Pathway map

Assimilatory nitrate reduction, nitrate => ammonia (module M00531, complete in this genome):
Step 1: Nitrate => Nitrite. Nitrite + NAD+ + H2O <=> Nitrate + NADH + H+ (R00794, EC 1.7.1.1, 1.7.1.2). Catalysed by nitrate reductase (NAD(P)H): HETIRDRAFT_383634. Alternatively: Nitrite + NADP+ + H2O <=> Nitrate + NADPH + H+ (R00796, EC 1.7.1.2, 1.7.1.3). Catalysed by nitrate reductase (NAD(P)H): HETIRDRAFT_383634.
Step 2: Nitrite => Ammonia. Ammonia + 3 NAD+ + 2 H2O <=> Nitrite + 3 NADH + 3 H+ (R00787, EC 1.7.1.4). Catalysed by nitrite reductase (NAD(P)H): HETIRDRAFT_104673. Alternatively: Ammonia + 3 NADP+ + 2 H2O <=> Nitrite + 3 NADPH + 3 H+ (R00789, EC 1.7.1.4). Catalysed by nitrite reductase (NAD(P)H): HETIRDRAFT_104673.

Modules complete in this genome:
  Assimilatory nitrate reduction, nitrate => ammonia (M00531)
